Rhodobacter_fbamdl_KBase_model (kbaseapps/FBAFileUtil): Reactions with no subsystem (part 1 of 2)
Organism: an organism or community that the file does not name
324 reactions and 238 genes.

reaction | equation | compartment | EC | gene rule | PMID
rxn08851_c0: Lysophospholipase L2 (2-acylglycerophosphoglycerol, n-C18:1) | H2O + 2-Acyl-sn-glycero-3-phosphoglycerol octadec-11-enoyl ⇌ octadecenoate + H+ + Glycerophosphoglycerol | cytosol_0 | 3.1.1.5 | ((RSP_2418)) or ((RSP_0477)) | -
rxn08814_c0: Lysophospholipase L1 (2-acylglycerophosphoglycerol, n-C16:1) (periplasm) | 1-Acyl-sn-glycero-3-phosphoglycerol hexadec-9-enoyl + H2O ⇌ H+ + hexadecenoate + Glycerophosphoglycerol | cytosol_0 | 3.1.1.5 | ((RSP_2418)) or ((RSP_0477)) | -
rxn08816_c0: Lysophospholipase L1 (2-acylglycerophosphoglycerol, n-C18:1) (periplasm) | 1-Acyl-sn-glycero-3-phosphoglycerol octadec-11-enoyl + H2O ⇌ octadecenoate + H+ + Glycerophosphoglycerol | cytosol_0 | 3.1.1.5 | ((RSP_2418)) or ((RSP_0477)) | -
rxn08812_c0: Lysophospholipase L1 (2-acylglycerophosphoglycerol, n-C14:1) (periplasm) | H2O + 1-Acyl-sn-glycero-3-phosphoglycerol tetradec-7-enoyl ⇌ H+ + tetradecenoate + Glycerophosphoglycerol | cytosol_0 | 3.1.1.5 | ((RSP_2418)) or ((RSP_0477)) | -
rxn08669_c0: Glycerophosphodiester phosphodiesterase (Glycerophosphoglycerol) | H2O + Glycerophosphoglycerol → Glycerol-3-phosphate + Glycerol | cytosol_0 | 3.1.4.46 | RSP_0895 | -
rxn08800_c0: Lysophospholipase L1 (2-acylglycerophosphotidate, n-C16:1) (periplasm) | H2O + 1-hexadec-9-enoyl-sn-glycerol 3-phosphate ⇌ H+ + hexadecenoate + Glycerol-3-phosphate | cytosol_0 | 3.1.1.5 | ((RSP_2418)) or ((RSP_0477)) | -
rxn08823_c0: Lysophospholipase L2 (2-acylglycerophosphotidate, n-C18:1) | 2-octadec-11-enoyl-sn-glycerol 3-phosphate + H2O ⇌ octadecenoate + H+ + Glycerol-3-phosphate | cytosol_0 | 3.1.1.5 | ((RSP_2418)) or ((RSP_0477)) | -
rxn10259_c0: isoheptadecanoyl-CDPdiacylglycerol:sn-glycerol-3-phosphate 3-phosphatidyltransferase | CDP-1,2-diisoheptadecanoylglycerol + Glycerol-3-phosphate ⇌ Diisoheptadecanoylphosphatidylglycerophosphate + CMP | cytosol_0 | 2.7.8.5 | RSP_1073 | -
rxn10265_c0: isoheptadecanoyl-Phosphatidylglycerophosphate phosphohydrolase | H2O + Diisoheptadecanoylphosphatidylglycerophosphate → H+ + Phosphate + Diisoheptadecanoylphosphatidylglycerol | cytosol_0 | 3.1.3.27 | RSP_2834 | -
rxn10337_c0: isoheptadecanoyl-cardiolipin synthase | 2 Diisoheptadecanoylphosphatidylglycerol ⇌ Isoheptadecanoylcardiolipin (B. subtilis) + Glycerol | cytosol_0 | - | RSP_0473 | -
rxn10340_c0: isopentadecanoyl-cardiolipin synthase | 2 Diisopentadecanoylphosphatidylglycerol ⇌ Isopentadecanoylcardiolipin (B. subtilis) + Glycerol | cytosol_0 | - | RSP_0473 | -
rxn10334_c0: palmitoyl-cardiolipin synthase | 2 Phosphatidylglycerol dihexadecanoyl ⇌ Palmitoylcardiolipin (B. subtilis) + Glycerol | cytosol_0 | - | RSP_0473 | -
rxn10338_c0: anteisoheptadecanoyl-cardiolipin synthase | 2 Dianteisoheptadecanoylphosphatidylglycerol ⇌ Anteisoheptadecanoylcardiolipin (B. subtilis) + Glycerol | cytosol_0 | - | RSP_0473 | -
rxn10341_c0: anteisopentadecanoyl-cardiolipin synthase | 2 Dianteisopentadecanoylphosphatidylglycerol ⇌ Anteisopentadecanoylcardiolipin (B. subtilis) + Glycerol | cytosol_0 | - | RSP_0473 | -
rxn10335_c0: myristoyl-cardiolipin synthase | 2 Phosphatidylglycerol ditetradecanoyl ⇌ Myristoylcardiolipin (B. subtilis) + Glycerol | cytosol_0 | - | RSP_0473 | -
rxn10342_c0: isohexadecanoyl-cardiolipin synthase | 2 Diisohexadecanoylphosphatidylglycerol ⇌ Isohexadecanoylcardiolipin (B. subtilis) + Glycerol | cytosol_0 | - | RSP_0473 | -
rxn10339_c0: isotetradecanoyl-cardiolipin synthase | 2 Diisotetradecanoylphosphatidylglycerol ⇌ Isotetradecanoylcardiolipin (B. subtilis) + Glycerol | cytosol_0 | - | RSP_0473 | -
rxn10336_c0: stearoyl-cardiolipin synthase | 2 Phosphatidylglycerol dioctadecanoyl ⇌ Stearoylcardiolipin (B. subtilis) + Glycerol | cytosol_0 | - | RSP_0473 | -
biomass0: GramNegativeBiomass auto biomass | 0.00309647 Riboflavin + 0.00309647 5-Methyltetrahydrofolate + 0.00309647 Mn2+ + 0.00309647 Fe2+ + 0.241799 L-Isoleucine + 0.352233 L-Valine + 0.200831 L-Asparagine + 0.00309647 fe3 + 0.010648 Phosphatidylglycerol dioctadecanoyl + 0.00309647 Spermidine + RNA transcription + 0.00309647 Tetrahydrofolate + 0.00309647 FAD + 0.120677 L-Tyrosine + 0.0761465 L-Cysteine + 0.00999787 TTP + 0.00309647 Ca2+ + 0.010648 Isoheptadecanoylcardiolipin (B. subtilis) + 0.00309647 Sulfate + 0.0250106 Peptidoglycan polymer (n subunits) + 0.127801 L-Methionine + 0.010648 Anteisoheptadecanoylcardiolipin (B. subtilis) + 0.211073 L-Threonine + 0.010648 Diisoheptadecanoylphosphatidylglycerol + Protein biosynthesis + 0.00309647 Putrescine + 0.427934 L-Alanine + 0.00309647 Heme + 0.00309647 Mg + 0.010648 phosphatidylethanolamine dioctadecanoyl + 0.154519 L-Phenylalanine + 0.0472019 L-Tryptophan + 40.1102 ATP + 0.00309647 NAD + 0.00309647 2-Demethylmenaquinone 8 + 0.0792636 L-Histidine + 0.00309647 Ubiquinone-8 + 0.184355 L-Proline + 0.00309647 K+ + 0.00309647 Cl- + 0.00309647 Co2+ + 0.50987 Glycine + 0.00309647 S-Adenosyl-L-methionine + 0.00309647 Cu2+ + 0.00309647 Calomide + 0.00309647 Pyridoxal phosphate + 0.00309647 Zn2+ + 0.135407 GTP + DNA replication + 0.00309647 Siroheme + 0.00309647 CoA + 0.00309647 TPP + 0.00309647 10-Formyltetrahydrofolate + 0.0220373 dGTP + 0.010648 Dianteisoheptadecanoylphosphatidylglycerol + 0.010648 Stearoylcardiolipin (B. subtilis) + 0.00999787 dATP + 0.285438 L-Lysine + 0.375389 L-Leucine + 0.219088 L-Glutamine + 0.219088 L-Glutamate + 0.00309647 GSH + 0.00309647 Menaquinone 8 + 0.0841036 CTP + 0.200831 L-Aspartate + 0.0250106 Bactoprenyl diphosphate + 0.010648 Diisoheptadecanoylphosphatidylethanolamine + 0.00309647 NADP + 35.5403 H2O + 0.0220373 dCTP + 0.246697 L-Arginine + 0.010648 Dianteisoheptadecanoylphosphatidylethanolamine + 0.0908319 UTP + 0.0250106 core oligosaccharide lipid A + 0.00309647 ACP + 0.179456 L-Serine → Biomass + 0.00309647 apo-ACP + 0.00309647 Dimethylbenzimidazole + 39.9969 Phosphate + 40 H+ + 0.484588 PPi + 0.0250106 Peptidoglycan polymer (n-1 subunits) + 0.00309647 Cobinamide + 40 ADP | cytosol_0 | - | - | -
rxn10199_c0: Peptidoglycan subunit synthesis | Peptidoglycan polymer (n-1 subunits) + Undecaprenyl-diphospho-N-acetylmuramoyl--N-acetylglucosamine-L-ala-D-glu-meso-2-6-diaminopimeloyl-D-ala-D-ala ⇌ Bactoprenyl diphosphate + Peptidoglycan polymer (n subunits) | cytosol_0 | - | RSP_1355 or RSP_0887 | -
rxn10206_c0: anteisoheptadecanoyl-glycerol-3-phosphate O-acyltransferase | fa12coa + Glycerol-3-phosphate → 1-anteisoheptadecanoyl-sn-glycerol 3-phosphate + CoA | cytosol_0 | 2.3.1.15 | (RSP_1004) and (RSP_2613) | -
rxn10215_c0: anteisoheptadecanoyl-1-acylglycerol-3-phosphate O-acyltransferase | 1-anteisoheptadecanoyl-sn-glycerol 3-phosphate + fa12coa → 1,2-dianteisoheptadecanoyl-sn-glycerol 3-phosphate + CoA | cytosol_0 | 2.3.1.51 | RSP_3827 | -
rxn10221_c0: anteisoheptadecanoyl-phosphatidate cytidylyltransferase | 1,2-dianteisoheptadecanoyl-sn-glycerol 3-phosphate + CTP ⇌ CDP-1,2-dianteisoheptadecanoylglycerol + PPi | cytosol_0 | 2.7.7.41 | RSP_2708 | -
rxn10227_c0: anteisoheptadecanoyl-CDPdiacylglycerol-serine O-phosphatidyltransferase | CDP-1,2-dianteisoheptadecanoylglycerol + L-Serine → Dianteisoheptadecanoylphosphatidylserine + H+ + CMP | cytosol_0 | 2.7.8.8 | RSP_0720 | -
rxn10233_c0: anteisoheptadecanoyl-phosphatidylserine decarboxylase | Dianteisoheptadecanoylphosphatidylserine + 2 H+ ⇌ Dianteisoheptadecanoylphosphatidylethanolamine + CO2 | cytosol_0 | 4.1.1.65 | RSP_0719 | -
rxn10260_c0: anteisoheptadecanoyl-CDPdiacylglycerol:sn-glycerol-3-phosphate 3-phosphatidyltransferase | CDP-1,2-dianteisoheptadecanoylglycerol + Glycerol-3-phosphate ⇌ Dianteisoheptadecanoylphosphatidylglycerophosphate + CMP | cytosol_0 | 2.7.8.5 | RSP_1073 | -
rxn10266_c0: anteisoheptadecanoyl-Phosphatidylglycerophosphate phosphohydrolase | Dianteisoheptadecanoylphosphatidylglycerophosphate + H2O → Dianteisoheptadecanoylphosphatidylglycerol + H+ + Phosphate | cytosol_0 | 3.1.3.27 | RSP_2834 | -
rxn10254_c0: anteisoheptadecanoyl-Diacylglycerol kinase | 1,2-Dianteisoheptadecanoyl-sn-glycerol + ATP ⇌ 1,2-dianteisoheptadecanoyl-sn-glycerol 3-phosphate + ADP | cytosol_0 | 2.7.1.107 | RSP_3087 | -
rxn08822_c0: Lysophospholipase L2 (2-acylglycerophosphotidate, n-C18:0) | 2-octadecanoyl-sn-glycerol 3-phosphate + H2O ⇌ ocdca + H+ + Glycerol-3-phosphate | cytosol_0 | 3.1.1.5 | ((RSP_2418)) or ((RSP_0477)) | -
rxn10203_c0: myristoyl-glycerol-3-phosphate O-acyltransferase | Myristoyl-CoA + Glycerol-3-phosphate → 1-tetradecanoyl-sn-glycerol 3-phosphate + CoA | cytosol_0 | 2.3.1.15 | (RSP_1004) and (RSP_2613) | -
rxn10212_c0: myristoyl-1-acylglycerol-3-phosphate O-acyltransferase | 1-tetradecanoyl-sn-glycerol 3-phosphate + Myristoyl-CoA → 1,2-ditetradecanoyl-sn-glycerol 3-phosphate + CoA | cytosol_0 | 2.3.1.51 | RSP_3827 | -
rxn08295_c0: diacylglycerol kinase (n-C14:0) | ATP + 1,2-Diacyl-sn-glycerol ditetradecanoyl ⇌ 1,2-ditetradecanoyl-sn-glycerol 3-phosphate + ADP | cytosol_0 | 2.7.1.107 | RSP_3087 | -
rxn08307_c0: CDP-diacylglycerol synthetase (n-C14:0) | 1,2-ditetradecanoyl-sn-glycerol 3-phosphate + CTP ⇌ CDP-1,2-ditetradecanoylglycerol + PPi | cytosol_0 | 2.7.7.41 | RSP_2708 | -
rxn09206_c0: Phosphatidylserine syntase (n-C14:0) | CDP-1,2-ditetradecanoylglycerol + L-Serine → phosphatidylserine ditetradecanoyl + H+ + CMP | cytosol_0 | 2.7.8.8 | RSP_0720 | -
rxn09198_c0: Phosphatidylserine decarboxylase (n-C14:0) | phosphatidylserine ditetradecanoyl + 2 H+ ⇌ CO2 + phosphatidylethanolamine ditetradecanoyl | cytosol_0 | 4.1.1.65 | RSP_0719 | -
rxn09109_c0: Phosphatidylglycerol synthase (n-C14:0) | CDP-1,2-ditetradecanoylglycerol + Glycerol-3-phosphate ⇌ Phosphatidylglycerophosphate ditetradecanoyl + CMP | cytosol_0 | 2.7.8.5 | RSP_1073 | -
rxn09102_c0: phosphatidylglycerol phosphate phosphatase (n-C14:0) | Phosphatidylglycerophosphate ditetradecanoyl + H2O → H+ + Phosphate + Phosphatidylglycerol ditetradecanoyl | cytosol_0 | 3.1.3.27 | RSP_2834 | -
rxn08797_c0: Lysophospholipase L1 (2-acylglycerophosphotidate, n-C14:0) (periplasm) | 1-tetradecanoyl-sn-glycerol 3-phosphate + H2O ⇌ H+ + Glycerol-3-phosphate + Myristic acid | cytosol_0 | 3.1.1.5 | ((RSP_2418)) or ((RSP_0477)) | -
rxn08549_c0: glycerol-3-phosphate acyltransferase (C16:0) | Glycerol-3-phosphate + Palmitoyl-ACP → ACP + 1-hexadecanoyl-sn-glycerol 3-phosphate | cytosol_0 | 2.3.1.15 | (RSP_1004) and (RSP_2613) | -
rxn05408_c0: 2-methylpropionyl-CoA:[acyl-carrier-protein] transferase | ACP + Isobutyryl-CoA ⇌ CoA + isobutyryl-ACP | cytosol_0 | 2.3.1.0 | RSP_2682 | -
rxn05409_c0: 2-methylpropionyl-ACP:malonyl-[acyl-carrier-protein] C-acyltransferase (decarboxylating) | H+ + Malonyl-acyl-carrierprotein- + isobutyryl-ACP → ACP + CO2 + 4-methyl-3-oxo-pentanoyl-ACP | cytosol_0 | 2.3.1.0 | RSP_2777 | -
rxn05453_c0: 13-methyl-tetra-decanoyl-ACP:[acyl-carrier-protein] transferase | 13-methyl-tetra-decanoyl-ACP + CoA ⇌ ACP + fa3coa | cytosol_0 | 2.3.1.0 | RSP_2682 | -
rxn10217_c0: isopentadecanoyl-1-acylglycerol-3-phosphate O-acyltransferase | 1-isopentadecanoyl-sn-glycerol 3-phosphate + fa3coa → 1,2-diisopentadecanoyl-sn-glycerol 3-phosphate + CoA | cytosol_0 | 2.3.1.51 | RSP_3827 | -
rxn10256_c0: isopentadecanoyl-Diacylglycerol kinase | ATP + 1,2-Diisopentadecanoyl-sn-glycerol ⇌ 1,2-diisopentadecanoyl-sn-glycerol 3-phosphate + ADP | cytosol_0 | 2.7.1.107 | RSP_3087 | -
rxn10223_c0: isopentadecanoyl-phosphatidate cytidylyltransferase | 1,2-diisopentadecanoyl-sn-glycerol 3-phosphate + CTP ⇌ PPi + CDP-1,2-diisopentadecanoylglycerol | cytosol_0 | 2.7.7.41 | RSP_2708 | -
rxn10229_c0: isopentadecanoyl-CDPdiacylglycerol-serine O-phosphatidyltransferase | L-Serine + CDP-1,2-diisopentadecanoylglycerol → H+ + Diisopentadecanoylphosphatidylserine + CMP | cytosol_0 | 2.7.8.8 | RSP_0720 | -
rxn10235_c0: isopentadecanoyl-phosphatidylserine decarboxylase | 2 H+ + Diisopentadecanoylphosphatidylserine ⇌ Diisopentadecanoylphosphatidylethanolamine + CO2 | cytosol_0 | 4.1.1.65 | RSP_0719 | -
rxn10262_c0: isopentadecanoyl-CDPdiacylglycerol:sn-glycerol-3-phosphate 3-phosphatidyltransferase | Glycerol-3-phosphate + CDP-1,2-diisopentadecanoylglycerol ⇌ Diisopentadecanoylphosphatidylglycerophosphate + CMP | cytosol_0 | 2.7.8.5 | RSP_1073 | -
rxn10268_c0: isopentadecanoyl-Phosphatidylglycerophosphate phosphohydrolase | Diisopentadecanoylphosphatidylglycerophosphate + H2O → H+ + Phosphate + Diisopentadecanoylphosphatidylglycerol | cytosol_0 | 3.1.3.27 | RSP_2834 | -
rxn10208_c0: isopentadecanoyl-glycerol-3-phosphate O-acyltransferase | Glycerol-3-phosphate + fa3coa → 1-isopentadecanoyl-sn-glycerol 3-phosphate + CoA | cytosol_0 | 2.3.1.15 | (RSP_1004) and (RSP_2613) | -
rxn05452_c0: 14-methyl-hexa-decanoyl-ACP:[acyl-carrier-protein] transferase | 14-methyl-hexa-decanoyl-ACP + CoA ⇌ fa12coa + ACP | cytosol_0 | 2.3.1.0 | RSP_2682 | -
rxn05459_c0: stearyl-ACP:[acyl-carrier-protein] transferase | Octodecanoyl-ACP + CoA ⇌ ACP + strcoa | cytosol_0 | 2.3.1.3 | RSP_2682 | -
rxn10213_c0: stearoyl-1-acylglycerol-3-phosphate O-acyltransferase | 1-octadecanoyl-sn-glycerol 3-phosphate + strcoa → 1,2-dioctadecanoyl-sn-glycerol 3-phosphate + CoA | cytosol_0 | 2.3.1.51 | RSP_3827 | -
rxn08311_c0: CDP-diacylglycerol synthetase (n-C18:0) | 1,2-dioctadecanoyl-sn-glycerol 3-phosphate + CTP ⇌ CDP-1,2-dioctadecanoylglycerol + PPi | cytosol_0 | 2.7.7.41 | RSP_2708 | -
rxn09210_c0: Phosphatidylserine syntase (n-C18:0) | CDP-1,2-dioctadecanoylglycerol + L-Serine → H+ + phosphatidylserine dioctadecanoyl + CMP | cytosol_0 | 2.7.8.8 | RSP_0720 | -
rxn09202_c0: Phosphatidylserine decarboxylase (n-C18:0) | 2 H+ + phosphatidylserine dioctadecanoyl ⇌ phosphatidylethanolamine dioctadecanoyl + CO2 | cytosol_0 | 4.1.1.65 | RSP_0719 | -
rxn09113_c0: Phosphatidylglycerol synthase (n-C18:0) | CDP-1,2-dioctadecanoylglycerol + Glycerol-3-phosphate ⇌ Phosphatidylglycerophosphate dioctadecanoyl + CMP | cytosol_0 | 2.7.8.5 | RSP_1073 | -
rxn09106_c0: phosphatidylglycerol phosphate phosphatase (n-C18:0) | H2O + Phosphatidylglycerophosphate dioctadecanoyl → H+ + Phosphate + Phosphatidylglycerol dioctadecanoyl | cytosol_0 | 3.1.3.27 | RSP_2834 | -
rxn08299_c0: diacylglycerol kinase (n-C18:0) | ATP + 1,2-Diacyl-sn-glycerol dioctadecanoyl ⇌ 1,2-dioctadecanoyl-sn-glycerol 3-phosphate + ADP | cytosol_0 | 2.7.1.107 | RSP_3087 | -
rxn05383_c0: 3-methylbutanoyl-CoA:[acyl-carrier-protein] transferase | ACP + Isovaleryl-CoA ⇌ isovaleryl-ACP + CoA | cytosol_0 | 2.3.1.0 | RSP_2682 | -
rxn05384_c0: 3-methylbutanoyl-ACP:malonyl-[acyl-carrier-protein] C-acyltransferase (decarboxylating) | H+ + isovaleryl-ACP + Malonyl-acyl-carrierprotein- → 5-methyl-3-oxo-hexanoyl-ACP + ACP + CO2 | cytosol_0 | 2.3.1.0 | RSP_2777 | -
rxn05456_c0: 14-methyl-pentadecanoyl-ACP:[acyl-carrier-protein] transferase | 14-methyl-pentadecanoyl-ACP + CoA ⇌ ACP + fa6coa | cytosol_0 | 2.3.1.0 | RSP_2682 | -
rxn10219_c0: isohexadecanoyl-1-acylglycerol-3-phosphate O-acyltransferase | 1-isohexadecanoyl-sn-glycerol 3-phosphate + fa6coa → 1,2-diisohexadecanoyl-sn-glycerol 3-phosphate + CoA | cytosol_0 | 2.3.1.51 | RSP_3827 | -
rxn10225_c0: isohexadecanoyl-phosphatidate cytidylyltransferase | 1,2-diisohexadecanoyl-sn-glycerol 3-phosphate + CTP ⇌ CDP-1,2-diisohexadecanoylglycerol + PPi | cytosol_0 | 2.7.7.41 | RSP_2708 | -
rxn10264_c0: isohexadecanoyl-CDPdiacylglycerol:sn-glycerol-3-phosphate 3-phosphatidyltransferase | CDP-1,2-diisohexadecanoylglycerol + Glycerol-3-phosphate ⇌ Diisohexadecanoylphosphatidylglycerophosphate + CMP | cytosol_0 | 2.7.8.5 | RSP_1073 | -
rxn10270_c0: isohexadecanoyl-Phosphatidylglycerophosphate phosphohydrolase | H2O + Diisohexadecanoylphosphatidylglycerophosphate → Diisohexadecanoylphosphatidylglycerol + H+ + Phosphate | cytosol_0 | 3.1.3.27 | RSP_2834 | -
rxn10231_c0: isohexadecanoyl-CDPdiacylglycerol-serine O-phosphatidyltransferase | CDP-1,2-diisohexadecanoylglycerol + L-Serine → H+ + Diisohexadecanoylphosphatidylserine + CMP | cytosol_0 | 2.7.8.8 | RSP_0720 | -
rxn10237_c0: isohexadecanoyl-phosphatidylserine decarboxylase | 2 H+ + Diisohexadecanoylphosphatidylserine ⇌ Diisohexadecanoylphosphatidylethanolamine + CO2 | cytosol_0 | 4.1.1.65 | RSP_0719 | -
rxn10258_c0: isohexadecanoyl-Diacylglycerol kinase | ATP + 1,2-Diisohexadecanoyl-sn-glycerol ⇌ 1,2-diisohexadecanoyl-sn-glycerol 3-phosphate + ADP | cytosol_0 | 2.7.1.107 | RSP_3087 | -
rxn10210_c0: isohexadecanoyl-glycerol-3-phosphate O-acyltransferase | Glycerol-3-phosphate + fa6coa → 1-isohexadecanoyl-sn-glycerol 3-phosphate + CoA | cytosol_0 | 2.3.1.15 | (RSP_1004) and (RSP_2613) | -
rxn05455_c0: 12-methyl-tridecanoyl-ACP:[acyl-carrier-protein] transferase | 12-methyl-tridecanoyl-ACP + CoA ⇌ ACP + fa1coa | cytosol_0 | 2.3.1.0 | RSP_2682 | -
rxn10207_c0: isotetradecanoyl-glycerol-3-phosphate O-acyltransferase | Glycerol-3-phosphate + fa1coa → 1-isotetradecanoyl-sn-glycerol 3-phosphate + CoA | cytosol_0 | 2.3.1.15 | (RSP_1004) and (RSP_2613) | -
rxn10216_c0: isotetradecanoyl-1-acylglycerol-3-phosphate O-acyltransferase | 1-isotetradecanoyl-sn-glycerol 3-phosphate + fa1coa → CoA + 1,2-diisotetradecanoyl-sn-glycerol 3-phosphate | cytosol_0 | 2.3.1.51 | RSP_3827 | -
rxn10255_c0: isotetradecanoyl-Diacylglycerol kinase | ATP + 1,2-Diisotetradecanoyl-sn-glycerol ⇌ 1,2-diisotetradecanoyl-sn-glycerol 3-phosphate + ADP | cytosol_0 | 2.7.1.107 | RSP_3087 | -
rxn10222_c0: isotetradecanoyl-phosphatidate cytidylyltransferase | 1,2-diisotetradecanoyl-sn-glycerol 3-phosphate + CTP ⇌ CDP-1,2-diisotetradecanoylglycerol + PPi | cytosol_0 | 2.7.7.41 | RSP_2708 | -
rxn10261_c0: isotetradecanoyl-CDPdiacylglycerol:sn-glycerol-3-phosphate 3-phosphatidyltransferase | Glycerol-3-phosphate + CDP-1,2-diisotetradecanoylglycerol ⇌ Diisotetradecanoylphosphatidylglycerophosphate + CMP | cytosol_0 | 2.7.8.5 | RSP_1073 | -
rxn10267_c0: isotetradecanoyl-Phosphatidylglycerophosphate phosphohydrolase | H2O + Diisotetradecanoylphosphatidylglycerophosphate → H+ + Phosphate + Diisotetradecanoylphosphatidylglycerol | cytosol_0 | 3.1.3.27 | RSP_2834 | -
rxn10228_c0: isotetradecanoyl-CDPdiacylglycerol-serine O-phosphatidyltransferase | CDP-1,2-diisotetradecanoylglycerol + L-Serine → H+ + Diisotetradecanoylphosphatidylserine + CMP | cytosol_0 | 2.7.8.8 | RSP_0720 | -
rxn10234_c0: isotetradecanoyl-phosphatidylserine decarboxylase | 2 H+ + Diisotetradecanoylphosphatidylserine ⇌ CO2 + Diisotetradecanoylphosphatidylethanolamine | cytosol_0 | 4.1.1.65 | RSP_0719 | -
rxn05451_c0: 12-methyl-tetra-decanoyl-ACP:[acyl-carrier-protein] transferase | 12-methyl-tetra-decanoyl-ACP + CoA ⇌ ACP + fa4coa | cytosol_0 | 2.3.1.0 | RSP_2682 | -
rxn10209_c0: anteisopentadecanoyl-glycerol-3-phosphate O-acyltransferase | Glycerol-3-phosphate + fa4coa → CoA + 1-anteisopentadecanoyl-sn-glycerol 3-phosphate | cytosol_0 | 2.3.1.15 | (RSP_1004) and (RSP_2613) | -
rxn10218_c0: anteisopentadecanoyl-1-acylglycerol-3-phosphate O-acyltransferase | fa4coa + 1-anteisopentadecanoyl-sn-glycerol 3-phosphate → 1,2-dianteisopentadecanoyl-sn-glycerol 3-phosphate + CoA | cytosol_0 | 2.3.1.51 | RSP_3827 | -
rxn10257_c0: anteisopentadecanoyl-Diacylglycerol kinase | ATP + 1,2-Dianteisopentadecanoyl-sn-glycerol ⇌ 1,2-dianteisopentadecanoyl-sn-glycerol 3-phosphate + ADP | cytosol_0 | 2.7.1.107 | RSP_3087 | -
rxn10224_c0: anteisopentadecanoyl-phosphatidate cytidylyltransferase | 1,2-dianteisopentadecanoyl-sn-glycerol 3-phosphate + CTP ⇌ PPi + CDP-1,2-dianteisopentadecanoylglycerol | cytosol_0 | 2.7.7.41 | RSP_2708 | -
rxn10230_c0: anteisopentadecanoyl-CDPdiacylglycerol-serine O-phosphatidyltransferase | L-Serine + CDP-1,2-dianteisopentadecanoylglycerol → H+ + Dianteisopentadecanoylphosphatidylserine + CMP | cytosol_0 | 2.7.8.8 | RSP_0720 | -
rxn10236_c0: anteisopentadecanoyl-phosphatidylserine decarboxylase | 2 H+ + Dianteisopentadecanoylphosphatidylserine ⇌ Dianteisopentadecanoylphosphatidylethanolamine + CO2 | cytosol_0 | 4.1.1.65 | RSP_0719 | -
rxn10263_c0: anteisopentadecanoyl-CDPdiacylglycerol:sn-glycerol-3-phosphate 3-phosphatidyltransferase | Glycerol-3-phosphate + CDP-1,2-dianteisopentadecanoylglycerol ⇌ Dianteisopentadecanoylphosphatidylglycerophosphate + CMP | cytosol_0 | 2.7.8.5 | RSP_1073 | -
rxn10269_c0: anteisopentadecanoyl-Phosphatidylglycerophosphate phosphohydrolase | H2O + Dianteisopentadecanoylphosphatidylglycerophosphate → Dianteisopentadecanoylphosphatidylglycerol + H+ + Phosphate | cytosol_0 | 3.1.3.27 | RSP_2834 | -
rxn05358_c0: 2-methylbutanoyl-CoA:[acyl-carrier-protein] transferase | ACP + 2-Methylbutyryl-CoA ⇌ 2-methylbutyryl-ACP + CoA | cytosol_0 | 2.3.1.0 | RSP_2682 | -
rxn05359_c0: 4-methyl-3-oxo-hexanoyl-ACP:malonyl-[acyl-carrier-protein] C-acyltransferase (decarboxylating) | H+ + 2-methylbutyryl-ACP + Malonyl-acyl-carrierprotein- → 4-methyl-3-oxo-hexanoyl-ACP + ACP + CO2 | cytosol_0 | 2.3.1.0 | RSP_2777 | -
rxn05457_c0: tetradecanoyl-ACP:[acyl-carrier-protein] transferase | CoA + Myristoyl-ACP ⇌ ACP + Myristoyl-CoA | cytosol_0 | - | RSP_2682 | -
rxn05454_c0: 15-methyl-hexa-decanoyl-ACP:[acyl-carrier-protein] transferase | 15-methyl-hexa-decanoyl-ACP + CoA ⇌ ACP + fa11coa | cytosol_0 | 2.3.1.0 | RSP_2682 | -
rxn10214_c0: isoheptadecanoyl-1-acylglycerol-3-phosphate O-acyltransferase | fa11coa + 1-isoheptadecanoyl-sn-glycerol 3-phosphate → 1,2-diisoheptadecanoyl-sn-glycerol 3-phosphate + CoA | cytosol_0 | 2.3.1.51 | RSP_3827 | -
rxn10253_c0: isoheptadecanoyl-Diacylglycerol kinase | ATP + 1,2-Diisoheptadecanoyl-sn-glycerol ⇌ 1,2-diisoheptadecanoyl-sn-glycerol 3-phosphate + ADP | cytosol_0 | 2.7.1.107 | RSP_3087 | -
rxn10220_c0: isoheptadecanoyl-phosphatidate cytidylyltransferase | 1,2-diisoheptadecanoyl-sn-glycerol 3-phosphate + CTP ⇌ CDP-1,2-diisoheptadecanoylglycerol + PPi | cytosol_0 | 2.7.7.41 | RSP_2708 | -
rxn10226_c0: isoheptadecanoyl-CDPdiacylglycerol-serine O-phosphatidyltransferase | CDP-1,2-diisoheptadecanoylglycerol + L-Serine → H+ + Diisoheptadecanoylphosphatidylserine + CMP | cytosol_0 | 2.7.8.8 | RSP_0720 | -
rxn10232_c0: isoheptadecanoyl-phosphatidylserine decarboxylase | 2 H+ + Diisoheptadecanoylphosphatidylserine ⇌ Diisoheptadecanoylphosphatidylethanolamine + CO2 | cytosol_0 | 4.1.1.65 | RSP_0719 | -
rxn10205_c0: isoheptadecanoyl-glycerol-3-phosphate O-acyltransferase | Glycerol-3-phosphate + fa11coa → 1-isoheptadecanoyl-sn-glycerol 3-phosphate + CoA | cytosol_0 | 2.3.1.15 | (RSP_1004) and (RSP_2613) | -
rxn05360_c0: 4-methyl-3-oxo-hexanoyl-ACP:NADP+ oxidoreductase | 4-methyl-3-oxo-hexanoyl-ACP + H+ + NADPH ⇌ NADP + 4-methyl-3-hydroxy-hexanoyl-ACP | cytosol_0 | 1.1.1.0 | RSP_6005 or RSP_7370 or RSP_3062 or RSP_2363 or RSP_3888 or RSP_0610 or RSP_4004 or RSP_2029 or RSP_2371 or RSP_2461 or RSP_3440 or RSP_2039 or RSP_4006 or RSP_3963 | -
rxn05385_c0: 5-methyl-3-oxo-hexanoyl-ACP:NADP+ oxidoreductase | 5-methyl-3-oxo-hexanoyl-ACP + H+ + NADPH ⇌ NADP + 5-methyl-3-hydroxy-hexanoyl-ACP | cytosol_0 | 1.1.1.0 | RSP_6005 or RSP_7370 or RSP_3062 or RSP_2363 or RSP_3888 or RSP_0610 or RSP_4004 or RSP_2029 or RSP_2371 or RSP_2461 or RSP_3440 or RSP_2039 or RSP_4006 or RSP_3963 | -
rxn05410_c0: 4-methyl-3-oxo-pentanoyl-ACP:NADP+ oxidoreductase | H+ + 4-methyl-3-oxo-pentanoyl-ACP + NADPH ⇌ NADP + 4-methyl-3-hydroxy-pentanoyl-ACP | cytosol_0 | 1.1.1.0 | RSP_6005 or RSP_7370 or RSP_3062 or RSP_2363 or RSP_3888 or RSP_0610 or RSP_4004 or RSP_2029 or RSP_2371 or RSP_2461 or RSP_3440 or RSP_2039 or RSP_4006 or RSP_3963 | -
rxn08799_c0: Lysophospholipase L1 (2-acylglycerophosphotidate, n-C16:0) (periplasm) | H2O + 1-hexadecanoyl-sn-glycerol 3-phosphate ⇌ H+ + Glycerol-3-phosphate + Palmitate | cytosol_0 | 3.1.1.5 | ((RSP_2418)) or ((RSP_0477)) | -
rxn09111_c0: Phosphatidylglycerol synthase (n-C16:0) | Glycerol-3-phosphate + CDP-1,2-dihexadecanoylglycerol ⇌ Phosphatidylglycerophosphate dihexadecanoyl + CMP | cytosol_0 | 2.7.8.5 | RSP_1073 | -
rxn09104_c0: phosphatidylglycerol phosphate phosphatase (n-C16:0) | H2O + Phosphatidylglycerophosphate dihexadecanoyl → Phosphatidylglycerol dihexadecanoyl + H+ + Phosphate | cytosol_0 | 3.1.3.27 | RSP_2834 | -
rxn08551_c0: glycerol-3-phosphate acyltransferase (C18:0) | Octadecanoyl-ACP + Glycerol-3-phosphate → 1-octadecanoyl-sn-glycerol 3-phosphate + ACP | cytosol_0 | 2.3.1.15 | (RSP_1004) and (RSP_2613) | -
rxn08801_c0: Lysophospholipase L1 (2-acylglycerophosphotidate, n-C18:0) (periplasm) | 1-octadecanoyl-sn-glycerol 3-phosphate + H2O ⇌ ocdca + H+ + Glycerol-3-phosphate | cytosol_0 | 3.1.1.5 | ((RSP_2418)) or ((RSP_0477)) | -
rxn09114_c0: Phosphatidylglycerol synthase (n-C18:1) | CDP-1,2-dioctadec-11-enoylglycerol + Glycerol-3-phosphate ⇌ Phosphatidylglycerophosphate dioctadec-11-enoyl + CMP | cytosol_0 | 2.7.8.5 | RSP_1073 | -
rxn09107_c0: phosphatidylglycerol phosphate phosphatase (n-C18:1) | Phosphatidylglycerophosphate dioctadec-11-enoyl + H2O → H+ + Phosphatidylglycerol dioctadec-11-enoyl + Phosphate | cytosol_0 | 3.1.3.27 | RSP_2834 | -
rxn08817_c0: Lysophospholipase L2 (2-acylglycerophosphotidate, n-C12:0) | H2O + 2-dodecanoyl-sn-glycerol 3-phosphate ⇌ H+ + ddca + Glycerol-3-phosphate | cytosol_0 | 3.1.1.5 | ((RSP_2418)) or ((RSP_0477)) | -
rxn08821_c0: Lysophospholipase L2 (2-acylglycerophosphotidate, n-C16:1) | H2O + 2-hexadec-9-enoyl-sn-glycerol 3-phosphate ⇌ H+ + hexadecenoate + Glycerol-3-phosphate | cytosol_0 | 3.1.1.5 | ((RSP_2418)) or ((RSP_0477)) | -
rxn08557_c0: glycerol-3-phosphate dehydrogenase (menaquinone-8) | Glycerol-3-phosphate + Menaquinone 8 → Menaquinol 8 + Glycerone-phosphate | cytosol_0 | 1.1.99.5 | RSP_2670 | -
rxn00743_c0: Glycerone phosphate phosphohydrolase (alkaline optimum) | H2O + Glycerone-phosphate → H+ + Phosphate + Glycerone | cytosol_0 | 3.1.3.1, 3.1.3.2 | RSP_1753 or RSP_4242 | -
rxn08527_c0: fumarate reductase | Fumarate + Menaquinol 8 ⇌ Succinate + Menaquinone 8 | cytosol_0 | 1.3.99.1 | ((RSP_3150 or RSP_0979) and (RSP_3147 or RSP_0976)) or ((RSP_0975) and (RSP_0974 or RSP_3148)) or ((RSP_3147 or RSP_0976)) | -
rxn08528_c0: fumarate reductase | Fumarate + 2-Demethylmenaquinol 8 ⇌ Succinate + 2-Demethylmenaquinone 8 | cytosol_0 | 1.3.99.1 | ((RSP_3150 or RSP_0979) and (RSP_3147 or RSP_0976)) or ((RSP_3147 or RSP_0976)) or ((RSP_0975) and (RSP_0974 or RSP_3148)) | -
rxn08657_c0: Glycolate oxidase | 2-Demethylmenaquinone 8 + Glycolate → Glyoxalate + 2-Demethylmenaquinol 8 | cytosol_0 | - | (RSP_1018) and (RSP_1020) and (RSP_1019) | -
rxn05734_c0: aldehyde dehydrogenase (glyoxylate, NAD) | H2O + Glyoxalate + NAD ⇌ 2 H+ + Oxalate + NADH | cytosol_0 | - | RSP_2318 or RSP_3740 or RSP_3533 or RSP_2372 or RSP_4003 | -
rxn08655_c0: Glycolate oxidase | Ubiquinone-8 + Glycolate ⇌ Ubiquinol-8 + Glyoxalate | cytosol_0 | - | (RSP_1018) and (RSP_1020) and (RSP_1019) | -
rxn08976_c0: NADH dehydrogenase (demethylmenaquinone-8 & 0 protons) | H+ + NADH + 2-Demethylmenaquinone 8 → NAD + 2-Demethylmenaquinol 8 | cytosol_0 | 1.6.5.2, 1.6.5.3 | RSP_3707 | -
rxn10094_c0: S-adenosylmethione:2-demethylmenaquinone methyltransferase | 2-Demethylmenaquinone 8 + S-Adenosyl-L-methionine → H+ + S-Adenosyl-homocysteine + Menaquinone 8 | cytosol_0 | - | RSP_1338 | -
rxn04046_c0: S-adenosyl-L-methionine:cobalt-factor-II C20-methyltransferase | S-Adenosyl-L-methionine + Cobalt-precorrin 2 ⇌ H+ + Cobalt-precorrin 3 + S-Adenosyl-homocysteine | cytosol_0 | 2.1.1.151 | RSP_2826 | -
rxn08971_c0: NADH dehydrogenase (menaquinone-8 & 0 protons) | H+ + NADH + Menaquinone 8 → NAD + Menaquinol 8 | cytosol_0 | 1.6.5.3 | RSP_3707 | -
rxn08793_c0: L-Lactate dehydrogenase (menaquinone) | L-Lactate + Menaquinone 8 → Pyruvate + Menaquinol 8 | cytosol_0 | 1.1.2.3 | RSP_0829 | -
rxn08291_c0: D-Amino acid dehydrogenase | FAD + H2O + D-Alanine ⇌ Pyruvate + NH3 + FADH2 | cytosol_0 | 1.4.99.1 | RSP_2316 or RSP_3113 | -
rxn02185_c0: 2-Acetolactate pyruvate-lyase (carboxylating) | ALCTT + TPP ⇌ 2-Hydroxyethyl-ThPP + Pyruvate | cytosol_0 | 2.2.1.6 | (RSP_2637 or RSP_3155) and (RSP_2636) | -
rxn03194_c0: (S)-2-Aceto-2-hydroxybutanoate pyruvate-lyase (carboxylating) | 2-Hydroxyethyl-ThPP + 2-Oxobutyrate ⇌ 2-Aceto-2-hydroxybutanoate + TPP | cytosol_0 | 2.2.1.6 | (RSP_2637 or RSP_3155) and (RSP_2636) | -
rxn08656_c0: Glycolate oxidase | Menaquinone 8 + Glycolate → Glyoxalate + Menaquinol 8 | cytosol_0 | - | (RSP_1018) and (RSP_1020) and (RSP_1019) | -
rxn08336_c0: dihydroorotic acid (menaquinone-8) | S-Dihydroorotate + Menaquinone 8 → Orotate + Menaquinol 8 | cytosol_0 | 1.3.3.1 | RSP_0957 | -
rxn08802_c0: Lysophospholipase L1 (2-acylglycerophosphotidate, n-C18:1) (periplasm) | H2O + 1-octadec-11-enoyl-sn-glycerol 3-phosphate ⇌ octadecenoate + H+ + Glycerol-3-phosphate | cytosol_0 | 3.1.1.5 | ((RSP_2418)) or ((RSP_0477)) | -
rxn09110_c0: Phosphatidylglycerol synthase (n-C14:1) | Glycerol-3-phosphate + CDP-1,2-ditetradec-7-enoylglycerol ⇌ Phosphatidylglycerophosphate ditetradec-7-enoyl + CMP | cytosol_0 | 2.7.8.5 | RSP_1073 | -
rxn09103_c0: phosphatidylglycerol phosphate phosphatase (n-C14:1) | Phosphatidylglycerophosphate ditetradec-7-enoyl + H2O → H+ + Phosphate + Phosphatidylglycerol ditetradec-7-enoyl | cytosol_0 | 3.1.3.27 | RSP_2834 | -
rxn08552_c0: glycerol-3-phosphate acyltransferase (C18:1) | Glycerol-3-phosphate + Octadecenoyl-ACP → ACP + 1-octadec-11-enoyl-sn-glycerol 3-phosphate | cytosol_0 | 2.3.1.15 | (RSP_1004) and (RSP_2613) | -
rxn08089_c0: 1-octadec-7-enoyl-sn-glycerol 3-phosphate O-acyltransferase (n-C18:1) | 1-octadec-11-enoyl-sn-glycerol 3-phosphate + Octadecenoyl-ACP → ACP + 1,2-dioctadec-11-enoyl-sn-glycerol 3-phosphate | cytosol_0 | 2.3.1.51 | RSP_3827 | -
rxn08312_c0: CDP-diacylglycerol synthetase (n-C18:1) | 1,2-dioctadec-11-enoyl-sn-glycerol 3-phosphate + CTP ⇌ CDP-1,2-dioctadec-11-enoylglycerol + PPi | cytosol_0 | 2.7.7.41 | RSP_2708 | -
rxn09211_c0: Phosphatidylserine syntase (n-C18:1) | CDP-1,2-dioctadec-11-enoylglycerol + L-Serine → phosphatidylserine dioctadec-11-enoyl + H+ + CMP | cytosol_0 | 2.7.8.8 | RSP_0720 | -
rxn09203_c0: Phosphatidylserine decarboxylase (n-C18:1) | phosphatidylserine dioctadec-11-enoyl + 2 H+ ⇌ CO2 + phosphatidylethanolamine dioctadec-11-enoyl | cytosol_0 | 4.1.1.65 | RSP_0719 | -
rxn08300_c0: diacylglycerol kinase (n-C18:1) | ATP + 1,2-Diacyl-sn-glycerol dioctadec-11-enoyl ⇌ 1,2-dioctadec-11-enoyl-sn-glycerol 3-phosphate + ADP | cytosol_0 | 2.7.1.107 | RSP_3087 | -
rxn08547_c0: glycerol-3-phosphate acyltransferase (C14:0) | Glycerol-3-phosphate + Myristoyl-ACP → 1-tetradecanoyl-sn-glycerol 3-phosphate + ACP | cytosol_0 | 2.3.1.15 | (RSP_1004) and (RSP_2613) | -
rxn08084_c0: 1-tetradecanoyl-sn-glycerol 3-phosphate O-acyltransferase (n-C14:0) | 1-tetradecanoyl-sn-glycerol 3-phosphate + Myristoyl-ACP → 1,2-ditetradecanoyl-sn-glycerol 3-phosphate + ACP | cytosol_0 | 2.3.1.51 | RSP_3827 | -
rxn08818_c0: Lysophospholipase L2 (2-acylglycerophosphotidate, n-C14:0) | 2-tetradecanoyl-sn-glycerol 3-phosphate + H2O ⇌ H+ + Glycerol-3-phosphate + Myristic acid | cytosol_0 | 3.1.1.5 | ((RSP_2418)) or ((RSP_0477)) | -
rxn09108_c0: Phosphatidylglycerol synthase (n-C12:0) | Glycerol-3-phosphate + CDP-1,2-didodecanoylglycerol ⇌ Phosphatidylglycerophosphate didodecanoyl + CMP | cytosol_0 | 2.7.8.5 | RSP_1073 | -
rxn09101_c0: phosphatidylglycerol phosphate phosphatase (n-C14:0) | H2O + Phosphatidylglycerophosphate didodecanoyl → H+ + Phosphate + Phosphatidylglycerol didodecanoyl | cytosol_0 | 3.1.3.27 | RSP_2834 | -
rxn08796_c0: Lysophospholipase L1 (2-acylglycerophosphotidate, n-C12:0) (periplasm) | 1-dodecanoyl-sn-glycerol 3-phosphate + H2O ⇌ H+ + ddca + Glycerol-3-phosphate | cytosol_0 | 3.1.1.5 | ((RSP_2418)) or ((RSP_0477)) | -
rxn08820_c0: Lysophospholipase L2 (2-acylglycerophosphotidate, n-C16:0) | 2-hexadecanoyl-sn-glycerol 3-phosphate + H2O ⇌ H+ + Glycerol-3-phosphate + Palmitate | cytosol_0 | 3.1.1.5 | ((RSP_2418)) or ((RSP_0477)) | -
rxn08548_c0: glycerol-3-phosphate acyltransferase (C14:1) | Tetradecenoyl-ACP + Glycerol-3-phosphate → ACP + 1-tetradec-7-enoyl-sn-glycerol 3-phosphate | cytosol_0 | 2.3.1.15 | (RSP_1004) and (RSP_2613) | -
rxn08085_c0: 1-tetradec-7-enoyl-sn-glycerol 3-phosphate O-acyltransferase (n-C14:1) | Tetradecenoyl-ACP + 1-tetradec-7-enoyl-sn-glycerol 3-phosphate → ACP + 1,2-ditetradec-7-enoyl-sn-glycerol 3-phosphate | cytosol_0 | 2.3.1.51 | RSP_3827 | -
rxn08308_c0: CDP-diacylglycerol synthetase (n-C14:1) | 1,2-ditetradec-7-enoyl-sn-glycerol 3-phosphate + CTP ⇌ PPi + CDP-1,2-ditetradec-7-enoylglycerol | cytosol_0 | 2.7.7.41 | RSP_2708 | -
rxn09207_c0: Phosphatidylserine syntase (n-C14:1) | L-Serine + CDP-1,2-ditetradec-7-enoylglycerol → H+ + phosphatidylserine ditetradec-7-enoyl + CMP | cytosol_0 | 2.7.8.8 | RSP_0720 | -
rxn09199_c0: Phosphatidylserine decarboxylase (n-C14:1) | 2 H+ + phosphatidylserine ditetradec-7-enoyl ⇌ phosphatidylethanolamine ditetradec-7-enoyl + CO2 | cytosol_0 | 4.1.1.65 | RSP_0719 | -
rxn08296_c0: diacylglycerol kinase (n-C14:1) | 1,2-Diacyl-sn-glycerol ditetradec-7-enoyl + ATP ⇌ ADP + 1,2-ditetradec-7-enoyl-sn-glycerol 3-phosphate | cytosol_0 | 2.7.1.107 | RSP_3087 | -
rxn08798_c0: Lysophospholipase L1 (2-acylglycerophosphotidate, n-C14:1) (periplasm) | H2O + 1-tetradec-7-enoyl-sn-glycerol 3-phosphate → H+ + Glycerol-3-phosphate + tetradecenoate | cytosol_0 | 3.1.1.5 | ((RSP_2418)) or ((RSP_0477)) | -
rxn08546_c0: glycerol-3-phosphate acyltransferase (C12:0) | Glycerol-3-phosphate + Dodecanoyl-ACP → 1-dodecanoyl-sn-glycerol 3-phosphate + ACP | cytosol_0 | 2.3.1.15 | (RSP_1004) and (RSP_2613) | -
rxn08083_c0: 1-tetradecanoyl-sn-glycerol 3-phosphate O-acyltransferase (n-C12:0) | 1-dodecanoyl-sn-glycerol 3-phosphate + Dodecanoyl-ACP → 1,2-didodecanoyl-sn-glycerol 3-phosphate + ACP | cytosol_0 | 2.3.1.51 | RSP_3827 | -
rxn08294_c0: diacylglycerol kinase (n-C12:0) | ATP + 1,2-Diacyl-sn-glycerol didodecanoyl ⇌ 1,2-didodecanoyl-sn-glycerol 3-phosphate + ADP | cytosol_0 | 2.7.1.107 | RSP_3087 | -
rxn08306_c0: CDP-diacylglycerol synthetase (n-C12:0) | 1,2-didodecanoyl-sn-glycerol 3-phosphate + CTP ⇌ PPi + CDP-1,2-didodecanoylglycerol | cytosol_0 | 2.7.7.41 | RSP_2708 | -
rxn09205_c0: Phosphatidylserine syntase (n-C12:0) | CDP-1,2-didodecanoylglycerol + L-Serine → H+ + phosphatidylserine didodecanoyl + CMP | cytosol_0 | 2.7.8.8 | RSP_0720 | -
rxn09197_c0: Phosphatidylserine decarboxylase (n-C12:0) | 2 H+ + phosphatidylserine didodecanoyl ⇌ phosphatidylethanolamine didodecanoyl + CO2 | cytosol_0 | 4.1.1.65 | RSP_0719 | -
rxn09112_c0: Phosphatidylglycerol synthase (n-C16:1) | Glycerol-3-phosphate + CDP-1,2-dihexadec-9-enoylglycerol ⇌ Phosphatidylglycerophosphate dihexadec-9-enoyl + CMP | cytosol_0 | 2.7.8.5 | RSP_1073 | -
rxn09105_c0: phosphatidylglycerol phosphate phosphatase (n-C16:1) | H2O + Phosphatidylglycerophosphate dihexadec-9-enoyl → Phosphatidylglycerol dihexadec-9-enoyl + H+ + Phosphate | cytosol_0 | 3.1.3.27 | RSP_2834 | -
rxn10202_c0: palmitoyl-glycerol-3-phosphate O-acyltransferase | Palmitoyl-CoA + Glycerol-3-phosphate → 1-hexadecanoyl-sn-glycerol 3-phosphate + CoA | cytosol_0 | 2.3.1.15 | (RSP_1004) and (RSP_2613) | -
rxn10211_c0: palmitoyl-1-acylglycerol-3-phosphate O-acyltransferase | Palmitoyl-CoA + 1-hexadecanoyl-sn-glycerol 3-phosphate → 1,2-dihexadecanoyl-sn-glycerol 3-phosphate + CoA | cytosol_0 | 2.3.1.51 | RSP_3827 | -
rxn08297_c0: diacylglycerol kinase (n-C16:0) | ATP + 1,2-Diacyl-sn-glycerol dihexadecanoyl ⇌ 1,2-dihexadecanoyl-sn-glycerol 3-phosphate + ADP | cytosol_0 | 2.7.1.107 | RSP_3087 | -
rxn08309_c0: CDP-diacylglycerol synthetase (n-C16:0) | 1,2-dihexadecanoyl-sn-glycerol 3-phosphate + CTP ⇌ PPi + CDP-1,2-dihexadecanoylglycerol | cytosol_0 | 2.7.7.41 | RSP_2708 | -
rxn09208_c0: Phosphatidylserine syntase (n-C16:0) | L-Serine + CDP-1,2-dihexadecanoylglycerol → H+ + phosphatidylserine dihexadecanoyl + CMP | cytosol_0 | 2.7.8.8 | RSP_0720 | -
rxn09200_c0: Phosphatidylserine decarboxylase (n-C16:0) | 2 H+ + phosphatidylserine dihexadecanoyl ⇌ phosphatidylethanolamine dihexadecanoyl + CO2 | cytosol_0 | 4.1.1.65 | RSP_0719 | -
rxn08086_c0: 1-hexadecanoyl-sn-glycerol 3-phosphate O-acyltransferase (n-C16:0) | 1-hexadecanoyl-sn-glycerol 3-phosphate + Palmitoyl-ACP → ACP + 1,2-dihexadecanoyl-sn-glycerol 3-phosphate | cytosol_0 | 2.3.1.51 | RSP_3827 | -